Cholesterol metabolism in Escherichia coli DEC5D
Subsystem of AGORA2 Escherichia coli DEC5D, a genome-scale metabolic model of Escherichia coli DEC5D, version 2.01. It holds 5 reactions and 5 genes.

1. Dimethylallyltranstransferase (DMATT), EC 2.5.1.1
   Dimethylallyl diphosphate + Isopentenyl diphosphate -> Geranyl diphosphate + Diphosphate  (cytosol)
   Genes: unknown genes and (WP_000347215.1 or BB99_RS19545) and BB99_RS05290

2. Geranyltranstransferase (GRTT), EC 2.5.1.10
   Geranyl diphosphate + Isopentenyl diphosphate -> Farnesyl diphosphate + Diphosphate  (cytosol)
   Genes: unknown genes and (WP_000347215.1 or BB99_RS19545) and BB99_RS05290) or (WP_000347215.1 or BB99_RS19545)

3. Farnesyltranstransferase (FRTT), EC 2.5.1.29
   Farnesyl diphosphate + Isopentenyl diphosphate -> 2-trans,6-trans,10-trans-geranylgeranyl diphosphate(3-) + Diphosphate  (cytosol)
   Genes: BB99_RS05290

4. Farnesyltranstransferase (Trans, Trans, Cis-Geranylgeranyl Diphosphate-Generating) (FT), EC 2.5.1.-
   Farnesyl diphosphate + Isopentenyl diphosphate -> Diphosphate + trans,trans,cis-Geranylgeranyl diphosphate  (cytosol)
   Genes: BB99_RS20975

5. Squalene epoxidase (nad[c]) (SQLE)
   H+ + NADH + O2 + squalene -> (S)-2,3-epoxysqualene + H2O + NAD+  (cytosol)
   Genes: WP_000649829.1

Genes: WP_000347215.1, BB99_RS19545, BB99_RS05290, BB99_RS20975, WP_000649829.1